metaCycRxns (SysBioChalmers/RAVEN): NAD salvage pathway III (to nicotinamide riboside)
Organism: an organism or community that the file does not name
3 reactions.

reaction | equation | compartment | EC | gene rule | PMID
RXN-5822: NADP phosphatase | NADP + H2O => NAD + Phosphate | several | 3.1.3.2, 3.1.3.1 | - | 11395461, 10760156
NADPYROPHOSPHAT-RXN: NAD+ phosphohydrolase | NAD + H2O => AMP + Nicotinamide ribonucleotide + 2 H+ | several | 3.6.1.22 | - | -
RXN-5841: Nicotinamide ribonucleotide phosphohydrolase | Nicotinamide ribonucleotide + H2O => N-Ribosylnicotinamide + Phosphate | several | 3.1.3.5 | - | -